Lysine biosynthesis in Lactobacillus acetotolerans
Subsystem of Lactobacillus acetotolerans strain UBA4970 (Tjmoutinho/Lactobacillus), a genome-scale metabolic model of Lactobacillus acetotolerans. It holds 3 reactions.
The model file names no subsystems; reactions are grouped by the subsystem or pathway that their identifiers have in BiGG, VMH, KEGG or MetaCyc, so a group may be only a fragment of its pathway.

1. rxn03012 (rxn03012_c), EC 3.5.99.-
   L-2-Amino-6-oxopimelate → H2O + H+ + tetrahydrodipicolinate  (cytosol)

2. UDP-N-acetylmuramoyl-L-alanyl-D-glutamate:(L)-meso-2,6-diaminoheptanedioate gamma-ligase (ADP-forming) (rxn02011_c), EC 6.3.2.13
   ATP + meso-2,6-Diaminopimelate + UDP-N-acetylmuramoyl-L-alanyl-D-glutamate → ADP + Phosphate + H+ + UDP-N-acetylmuramoyl-L-alanyl-D-gamma-glutamyl-meso-2-6-diaminopimelate  (cytosol)

3. UDP-N-acetylmuramoyl-L-alanyl-D-glutamyl-meso-2,6-diaminoheptanedioate:D-alanyl-D-alanine ligase(ADP-forming) (rxn03164_c), EC 6.3.2.10, 6.3.2.15
   ATP + Ala-Ala + UDP-N-acetylmuramoyl-L-alanyl-D-gamma-glutamyl-meso-2-6-diaminopimelate → ADP + Phosphate + H+ + UDP-N-acetylmuramoyl-L-alanyl-D-glutamyl-6-carboxy-L-lysyl-D-alanyl- D-alanine  (cytosol)